Lactobacillus reuteri strain M27U15 (Tjmoutinho/Lactobacillus): Lysine biosynthesis
Organism: Limosilactobacillus reuteri
7 reactions and 4 genes.
The model file names no subsystems; reactions are grouped by the subsystem or pathway that their identifiers have in BiGG, VMH, KEGG or MetaCyc, so a group may be only a fragment of its pathway.

- H2O + N-acetyl-LL-2,6-diaminopimelate <=> Acetate + LL-2,6-Diaminopimelate in the cytosol. N6-Acetyl-LL-2,6-diaminoheptanedioate amidohydrolase (EC 3.5.1.47), encoded by 1598_._308_._peg_._151.
- LL-2,6-Diaminopimelate <=> meso-2,6-Diaminopimelate in the cytosol. LL-2,6-Diaminoheptanedioate 2-epimerase (EC 5.1.1.7), encoded by 1598_._308_._peg_._155.
- H+ + meso-2,6-Diaminopimelate <=> CO2 + L-Lysine in the cytosol. meso-2,6-diaminoheptanedioate carboxy-lyase (L-lysine-forming) (EC 4.1.1.20), encoded by 1598_._308_._peg_._153.
- ATP + meso-2,6-Diaminopimelate + UDP-N-acetylmuramoyl-L-alanyl-D-glutamate => ADP + Phosphate + H+ + UDP-N-acetylmuramoyl-L-alanyl-D-gamma-glutamyl-meso-2-6-diaminopimelate in the cytosol. UDP-N-acetylmuramoyl-L-alanyl-D-glutamate:(L)-meso-2,6-diaminoheptanedioate gamma-ligase (ADP-forming) (EC 6.3.2.13), no gene assigned.
- ATP + Ala-Ala + UDP-N-acetylmuramoyl-L-alanyl-D-gamma-glutamyl-meso-2-6-diaminopimelate => ADP + Phosphate + H+ + UDP-N-acetylmuramoyl-L-alanyl-D-glutamyl-6-carboxy-L-lysyl-D-alanyl- D-alanine in the cytosol. UDP-N-acetylmuramoyl-L-alanyl-D-glutamyl-meso-2,6-diaminoheptanedioate:D-alanyl-D-alanine ligase(ADP-forming) (EC 6.3.2.10, 6.3.2.15), no gene assigned.
- L-2-Amino-6-oxopimelate => H2O + H+ + tetrahydrodipicolinate in the cytosol. rxn03012 (EC 3.5.99.-), no gene assigned.
- H2O + Acetyl-CoA + tetrahydrodipicolinate <=> CoA + L-2-Acetamido-6-oxopimelate in the cytosol. Acetyl-CoA:L-2,3,4,5-tetrahydrodipicolinate N2-acetyltransferase (EC 2.3.1.89), encoded by 1598_._308_._peg_._152.

Genes: 1598_._308_._peg_._152, 1598_._308_._peg_._155, 1598_._308_._peg_._151, 1598_._308_._peg_._153